Carbohydrate Metabolism in an organism or community that the file does not name
Subsystem of SRR9206388.asm1 (Gibbons-Lab/2021_microbiome_course_data), a genome-scale metabolic model of an organism or community that the file does not name. It holds 6 reactions and 3 genes.
The model file names no subsystems; reactions are grouped by the subsystem or pathway that their identifiers have in BiGG, VMH, KEGG or MetaCyc, so a group may be only a fragment of its pathway.

- Acetate + ATP => Acetyl adenylate + Diphosphate in the cytosol. Acetate CoA ligase AMP-forming, encoded by k141_644_264.
- Acetyl adenylate + CoA <=> Acetyl-CoA + AMP in the cytosol. Acetyl adenylate CoA ligase AMP-forming, encoded by k141_644_264.
- D-Glucose <=> Beta-D-Glucose in the cytosol. Alpha-D-Glucose 1-epimerase, no gene assigned.
- ATP + Beta-D-Glucose => ADP + Beta D glucose 6 phosphate + H+ in the cytosol. ATP D-glucose 6-phosphotransferase, encoded by k141_644_228.
- Alpha D-glucose <=> D-Glucose in the cytosol. Aldose 1-epimerase (EC 5.1.3.3), encoded by k141_516_52.
- ATP + D-Glucose => ADP + D-Glucose 6-phosphate + H+ in the cytosol. Hexokinase (D-glucose:ATP), encoded by k141_644_228.

Genes: k141_644_264, k141_644_228, k141_516_52